One subsystem of SRR9222247.asm1 (Gibbons-Lab/2021_microbiome_course_data), a genome-scale metabolic model of an organism or community that the file does not name: 4 reactions and 6 genes.
The model file names no subsystems; reactions are grouped by the subsystem or pathway that their identifiers have in BiGG, VMH, KEGG or MetaCyc, so a group may be only a fragment of its pathway.

1. Fatty acid biosynthesis (n-C14:1)
   Dodecanoyl-ACP (n-C12:0ACP) + 2 H+ + Malonyl-[acyl-carrier protein] + NADPH → Acyl carrier protein + CO2 + H2O + NADP+ + Cis-tetradec-7-enoyl-[acyl-carrier protein] (n-C14:1)  (cytosol)
   Genes: (k79_75_224 and k79_75_225 and k79_75_227 and k79_75_228) or (k79_75_224 and k79_75_225 and k79_75_226 and k79_75_227 and k79_75_228)

2. B-ketoacyl synthetase (octadecanoate), EC 2.3.1.41
   Acetyl-CoA + 23 H+ + 8 Malonyl CoA + 16 NADPH → 8 CO2 + 9 CoA + 7 H2O + 16 NADP+ + Octadecanoate (n-C18:0)  (cytosol)
   Genes: (k79_75_223 and k79_75_225 and k79_75_226 and k79_75_227) or (k79_75_223 and k79_75_225 and k79_75_226 and k79_75_227 and k79_75_228)

3. B-ketoacyl synthetase (n-C18:1)
   Acetyl-CoA + 22 H+ + 8 Malonyl CoA + 15 NADPH → 8 CO2 + 9 CoA + 7 H2O + 15 NADP+ + Octadecenoate (n-C18:1)  (cytosol)
   Genes: (k79_75_223 and k79_75_225 and k79_75_226 and k79_75_227) or (k79_75_223 and k79_75_225 and k79_75_226 and k79_75_227 and k79_75_228)

4. B-ketoacyl synthetase (n-C16:1)
   Acetyl-CoA + 19 H+ + 7 Malonyl CoA + 13 NADPH → 7 CO2 + 8 CoA + 6 H2O + Hexadecenoate (n-C16:1) + 13 NADP+  (cytosol)
   Genes: (k79_75_223 and k79_75_225 and k79_75_226 and k79_75_227) or (k79_75_223 and k79_75_225 and k79_75_226 and k79_75_227 and k79_75_228)

Genes: k79_75_224, k79_75_225, k79_75_227, k79_75_228, k79_75_226, k79_75_223

Subsystem: Fatty acid synthesis